Pathway: Biosynthesis of cofactors - Rhodoferax sp. BAB1
KEGG pathway rhob01240
Organism: Rhodoferax sp. BAB1 (Prokaryotes > Bacteria > Betaproteobacteria > Rhodoferax)
Genes are placed on KEGG's reference pathway by orthology. The organism may not use every step.
Only part of this genome's gene assignments is listed here.
Class: Pathway map

Riboflavin biosynthesis, plants and bacteria, GTP => riboflavin/FMN/FAD (module M00125, complete in this genome)
1. GTP => 2,5-Diamino-6-(5-phospho-D-ribosylamino)pyrimidin-4(3H)-one. GTP + 4 H2O <=> Formate + 2,5-Diamino-6-(5-phospho-D-ribosylamino)pyrimidin-4(3H)-one + 2 Orthophosphate (R00425, EC 3.5.4.25). Catalysed by 3,4-dihydroxy 2-butanone 4-phosphate synthase / GTP cyclohydrolase II: ribB (HTY51_09855).
2. 2,5-Diamino-6-(5-phospho-D-ribosylamino)pyrimidin-4(3H)-one => 5-Amino-6-(5'-phosphoribosylamino)uracil. 2,5-Diamino-6-(5-phospho-D-ribosylamino)pyrimidin-4(3H)-one + H2O <=> 5-Amino-6-(5'-phosphoribosylamino)uracil + Ammonia (R03459, EC 3.5.4.26). Catalysed by diaminohydroxyphosphoribosylaminopyrimidine deaminase / 5-amino-6-(5-phosphoribosylamino)uracil reductase: ribD (HTY51_09840).
3. 5-Amino-6-(5'-phosphoribosylamino)uracil => 5-Amino-6-(5'-phospho-D-ribitylamino)uracil. 5-Amino-6-(5'-phospho-D-ribitylamino)uracil + NADP+ <=> 5-Amino-6-(5'-phosphoribosylamino)uracil + NADPH + H+ (R03458, EC 1.1.1.193). Catalysed by diaminohydroxyphosphoribosylaminopyrimidine deaminase / 5-amino-6-(5-phosphoribosylamino)uracil reductase: ribD.
4. 5-Amino-6-(5'-phospho-D-ribitylamino)uracil => 5-Amino-6-(1-D-ribitylamino)uracil. Reaction R07280.
5. New starting compound: D-Ribulose 5-phosphate => L-3,4-Dihydroxybutan-2-one 4-phosphate. D-Ribulose 5-phosphate <=> L-3,4-Dihydroxybutan-2-one 4-phosphate + Formate (R07281, EC 4.1.99.12). Catalysed by 3,4-dihydroxy 2-butanone 4-phosphate synthase / GTP cyclohydrolase II: ribB.
6. 5-Amino-6-(1-D-ribitylamino)uracil + L-3,4-Dihydroxybutan-2-one 4-phosphate => 6,7-Dimethyl-8-(D-ribityl)lumazine. Reaction R04457.
7. 6,7-Dimethyl-8-(D-ribityl)lumazine => Riboflavin. Reaction R00066.
8. Riboflavin => FMN. ATP + Riboflavin <=> ADP + FMN (R00549, EC 2.7.1.26). Catalysed by riboflavin kinase / FMN adenylyltransferase: HTY51_12165.
9. FMN => FAD. ATP + FMN <=> Diphosphate + FAD (R00161, EC 2.7.7.2). Catalysed by riboflavin kinase / FMN adenylyltransferase: HTY51_12165.

Heme biosynthesis, plants and bacteria, glutamate => heme (module M00121, complete in this genome)
1. L-Glutamate => L-Glutamyl-tRNA(Glu). Reaction R05578.
2. L-Glutamyl-tRNA(Glu) => (S)-4-Amino-5-oxopentanoate. Reaction R04109.
3. (S)-4-Amino-5-oxopentanoate => 5-Aminolevulinate. Reaction R02272.
4. 5-Aminolevulinate => Porphobilinogen. 2 5-Aminolevulinate <=> Porphobilinogen + 2 H2O (R00036, EC 4.2.1.24). Catalysed by porphobilinogen synthase: hemB (HTY51_15635).
5. Porphobilinogen => Hydroxymethylbilane. 4 Porphobilinogen + H2O <=> Hydroxymethylbilane + 4 Ammonia (R00084, EC 2.5.1.61). Catalysed by hydroxymethylbilane synthase: hemC (HTY51_11370).
6. Hydroxymethylbilane => Uroporphyrinogen III. Hydroxymethylbilane <=> Uroporphyrinogen III + H2O (R03165, EC 4.2.1.75). Catalysed by uroporphyrinogen-III synthase: HTY51_11365.
7. Uroporphyrinogen III => Coproporphyrinogen III. Reaction R03197.
8. Coproporphyrinogen III => Protoporphyrinogen IX. Coproporphyrinogen III + Oxygen <=> Protoporphyrinogen IX + 2 CO2 + 2 H2O (R03220, EC 1.3.3.3). Catalysed by coproporphyrinogen III oxidase: hemF (HTY51_08380). Alternatively: Coproporphyrinogen III + 2 S-Adenosyl-L-methionine <=> Protoporphyrinogen IX + 2 CO2 + 2 L-Methionine + 2 5'-Deoxyadenosine (R06895, EC 1.3.98.3). Catalysed by oxygen-independent coproporphyrinogen III oxidase: hemN (HTY51_06410).
9. Protoporphyrinogen IX => Protoporphyrin. Reaction R03222 or R09489 or R12605.
10. Protoporphyrin => Heme. Reaction R00310.

Biotin biosynthesis, pimeloyl-ACP/CoA => biotin (module M00123, complete in this genome)
1. Pimeloyl-[acyl-carrier protein] => 8-Amino-7-oxononanoate. Pimeloyl-[acyl-carrier protein] + L-Alanine <=> 8-Amino-7-oxononanoate + Acyl-carrier protein + CO2 (R10124, EC 2.3.1.47). Catalysed by 8-amino-7-oxononanoate synthase: bioF (HTY51_00260).
2. New starting compound: Pimeloyl-CoA => 8-Amino-7-oxononanoate. Pimeloyl-CoA + L-Alanine <=> 8-Amino-7-oxononanoate + CoA + CO2 (R03210, EC 2.3.1.47). Catalysed by 8-amino-7-oxononanoate synthase: bioF.
3. 8-Amino-7-oxononanoate => 7,8-Diaminononanoate. Reaction R03231.
4. 7,8-Diaminononanoate => Dethiobiotin. ATP + 7,8-Diaminononanoate + CO2 <=> ADP + Orthophosphate + Dethiobiotin (R03182, EC 6.3.3.3). Catalysed by dethiobiotin synthetase: bioD (HTY51_00265).
5. Dethiobiotin => Biotin. Dethiobiotin + Sulfur donor + 2 S-Adenosyl-L-methionine + 2 e- + 2 H+ <=> Biotin + 2 L-Methionine + 2 5'-Deoxyadenosine (R01078, EC 2.8.1.6). Catalysed by biotin synthase: bioB (HTY51_12630).

Lipoic acid biosynthesis, plants and bacteria, octanoyl-ACP => dihydrolipoyl-E2/H (module M00881, complete in this genome)
1. Octanoyl-[acp] => [Lipoyl-carrier protein E2]-N6-octanoyl-L-lysine. Octanoyl-[acp] + Lipoyl-carrier protein E2 <=> [Lipoyl-carrier protein E2]-N6-octanoyl-L-lysine + Acyl-carrier protein (R12427, EC 2.3.1.181). Catalysed by lipoyl(octanoyl) transferase: lipB (HTY51_15460).
2. [Lipoyl-carrier protein E2]-N6-octanoyl-L-lysine => Enzyme N6-(dihydrolipoyl)lysine. [Lipoyl-carrier protein E2]-N6-octanoyl-L-lysine + [Fe-S] cluster scaffold protein carrying a [4Fe-4S]2+ cluster + 2 S-Adenosyl-L-methionine + 2 Reduced [2Fe-2S] ferredoxin + 8 H+ <=> Enzyme N6-(dihydrolipoyl)lysine + [Fe-S] cluster scaffold protein + 2 Hydrogen sulfide + 4 Fe2+ + 2 L-Methionine + 2 5'-Deoxyadenosine + 2 Oxidized [2Fe-2S] ferredoxin (R12423, EC 2.8.1.8). Catalysed by lipoyl synthase: lipA (HTY51_15465).
3. From the substrate of step 1: Octanoyl-[acp] => [Glycine cleavage system H]-N6-octanoyl-L-lysine. Octanoyl-[acp] + Glycine cleavage system H <=> [Glycine cleavage system H]-N6-octanoyl-L-lysine + Acyl-carrier protein (R12428, EC 2.3.1.181). Catalysed by lipoyl(octanoyl) transferase: lipB.
4. [Glycine cleavage system H]-N6-octanoyl-L-lysine => Dihydrolipoylprotein. [Glycine cleavage system H]-N6-octanoyl-L-lysine + [Fe-S] cluster scaffold protein carrying a [4Fe-4S]2+ cluster + 2 S-Adenosyl-L-methionine + 2 Reduced [2Fe-2S] ferredoxin + 8 H+ <=> Dihydrolipoylprotein + [Fe-S] cluster scaffold protein + 2 Hydrogen sulfide + 4 Fe2+ + 2 L-Methionine + 2 5'-Deoxyadenosine + 2 Oxidized [2Fe-2S] ferredoxin (R12424, EC 2.8.1.8). Catalysed by lipoyl synthase: lipA.

Adenine ribonucleotide biosynthesis, IMP => ADP,ATP (module M00049, complete in this genome)
1. IMP => N6-(1,2-Dicarboxyethyl)-AMP. Reaction R01135.
2. N6-(1,2-Dicarboxyethyl)-AMP => AMP. N6-(1,2-Dicarboxyethyl)-AMP <=> Fumarate + AMP (R01083, EC 4.3.2.2). Catalysed by adenylosuccinate lyase: purB (HTY51_17050).
3. AMP => ADP. ATP + AMP <=> 2 ADP (R00127, EC 2.7.4.3). Catalysed by adenylate kinase: adk (HTY51_09460).
4. ADP => ATP. ATP + NDP <=> ADP + Nucleoside triphosphate (R00331, EC 2.7.4.6). Catalysed by nucleoside-diphosphate kinase: ndk (HTY51_08645).

Coenzyme A biosynthesis, pantothenate => CoA (module M00120, complete in this genome)
1. Pantothenate => D-4'-Phosphopantothenate. Reaction R03018.
2. D-4'-Phosphopantothenate => (R)-4'-Phosphopantothenoyl-L-cysteine. CTP + D-4'-Phosphopantothenate + L-Cysteine <=> CMP + Diphosphate + (R)-4'-Phosphopantothenoyl-L-cysteine (R04231, EC 6.3.2.5). Catalysed by phosphopantothenoylcysteine decarboxylase / phosphopantothenate---cysteine ligase: coaBC (HTY51_10365).
3. (R)-4'-Phosphopantothenoyl-L-cysteine => Pantetheine 4'-phosphate. (R)-4'-Phosphopantothenoyl-L-cysteine <=> Pantetheine 4'-phosphate + CO2 (R03269, EC 4.1.1.36). Catalysed by phosphopantothenoylcysteine decarboxylase / phosphopantothenate---cysteine ligase: coaBC.
4. Pantetheine 4'-phosphate => Dephospho-CoA. ATP + Pantetheine 4'-phosphate <=> Diphosphate + Dephospho-CoA (R03035, EC 2.7.7.3). Catalysed by pantetheine-phosphate adenylyltransferase: coaD (HTY51_01925).
5. Dephospho-CoA => CoA. Reaction R00130.

Glutathione biosynthesis, glutamate => glutathione (module M00118, complete in this genome)
1. L-Glutamate => gamma-L-Glutamyl-L-cysteine. ATP + L-Glutamate + L-Cysteine <=> ADP + Orthophosphate + gamma-L-Glutamyl-L-cysteine (R00894, EC 6.3.2.2). Catalysed by glutamate---cysteine ligase: HTY51_03360, gshA (HTY51_17610).
2. gamma-L-Glutamyl-L-cysteine => Glutathione. ATP + gamma-L-Glutamyl-L-cysteine + Glycine <=> ADP + Orthophosphate + Glutathione (R00497, EC 6.3.2.3). Catalysed by glutathione synthase: gshB (HTY51_17850).

Pimeloyl-ACP biosynthesis, BioC-BioH pathway, malonyl-ACP => pimeloyl-ACP (module M00572, partly present)
1. Malonyl-[acyl-carrier protein] => Malonyl-[acp] methyl ester. S-Adenosyl-L-methionine + Malonyl-[acyl-carrier protein] <=> S-Adenosyl-L-homocysteine + Malonyl-[acp] methyl ester (R09543, EC 2.1.1.197). Catalysed by malonyl-CoA O-methyltransferase: HTY51_01620.
2. Malonyl-[acp] methyl ester => 3-Ketoglutaryl-[acp] methyl ester. Reaction R10115.
3. 3-Ketoglutaryl-[acp] methyl ester => 3-Hydroxyglutaryl-[acp] methyl ester. 3-Ketoglutaryl-[acp] methyl ester + NADPH + H+ <=> 3-Hydroxyglutaryl-[acp] methyl ester + NADP+ (R10116, EC 1.1.1.100). Catalysed by 3-oxoacyl-[acyl-carrier protein] reductase: fabG (HTY51_03435).
4. 3-Hydroxyglutaryl-[acp] methyl ester => Enoylglutaryl-[acp] methyl ester. 3-Hydroxyglutaryl-[acp] methyl ester <=> Enoylglutaryl-[acp] methyl ester + H2O (R10117, EC 4.2.1.59). Catalysed by 3-hydroxyacyl-[acyl-carrier-protein] dehydratase: fabZ (HTY51_05760).
5. Enoylglutaryl-[acp] methyl ester => Glutaryl-[acp] methyl ester. Enoylglutaryl-[acp] methyl ester + NADPH + H+ <=> Glutaryl-[acp] methyl ester + NADP+ (R10118, EC 1.3.1.10). Catalysed by enoyl-[acyl-carrier protein] reductase I: fabI (HTY51_07680).
6. Glutaryl-[acp] methyl ester => 3-Ketopimeloyl-[acp] methyl ester. Reaction R10119.
7. 3-Ketopimeloyl-[acp] methyl ester => 3-Hydroxypimeloyl-[acp] methyl ester. 3-Ketopimeloyl-[acp] methyl ester + NADPH + H+ <=> 3-Hydroxypimeloyl-[acp] methyl ester + NADP+ (R10120, EC 1.1.1.100). Catalysed by 3-oxoacyl-[acyl-carrier protein] reductase: fabG.
8. 3-Hydroxypimeloyl-[acp] methyl ester => Enoylpimeloyl-[acp] methyl ester. 3-Hydroxypimeloyl-[acp] methyl ester <=> Enoylpimeloyl-[acp] methyl ester + H2O (R10121, EC 4.2.1.59). Catalysed by 3-hydroxyacyl-[acyl-carrier-protein] dehydratase: fabZ.
9. Enoylpimeloyl-[acp] methyl ester => Pimeloyl-[acyl-carrier protein] methyl ester. Enoylpimeloyl-[acp] methyl ester + NADPH + H+ <=> Pimeloyl-[acyl-carrier protein] methyl ester + NADP+ (R10122, EC 1.3.1.10). Catalysed by enoyl-[acyl-carrier protein] reductase I: fabI.
10. Pimeloyl-[acyl-carrier protein] methyl ester => Pimeloyl-[acyl-carrier protein]. Reaction R09725.

Siroheme biosynthesis, glutamyl-tRNA => siroheme (module M00846, partly present)
1. L-Glutamyl-tRNA(Glu) => (S)-4-Amino-5-oxopentanoate. Reaction R04109.
2. (S)-4-Amino-5-oxopentanoate => 5-Aminolevulinate. Reaction R02272.
3. 5-Aminolevulinate => Porphobilinogen. Reaction R00036 (hemB), as in step 4 of module M00121.
4. Porphobilinogen => Hydroxymethylbilane. Reaction R00084 (hemC), as in step 5 of module M00121.
5. Hydroxymethylbilane => Uroporphyrinogen III. Reaction R03165 (HTY51_11365), as in step 6 of module M00121.
6. Uroporphyrinogen III => Precorrin 2. 2 S-Adenosyl-L-methionine + Uroporphyrinogen III <=> 2 S-Adenosyl-L-homocysteine + Precorrin 2 (R03194, EC 2.1.1.107). Catalysed by uroporphyrin-III C-methyltransferase / precorrin-2 dehydrogenase / sirohydrochlorin ferrochelatase: cobA (HTY51_04545); uroporphyrin-III C-methyltransferase: cobA (HTY51_10795).
7. Precorrin 2 => Sirohydrochlorin. Precorrin 2 + NAD+ <=> Sirohydrochlorin + NADH + H+ (R03947, EC 1.3.1.76). Catalysed by uroporphyrin-III C-methyltransferase / precorrin-2 dehydrogenase / sirohydrochlorin ferrochelatase: cobA.
8. Sirohydrochlorin => Siroheme. Siroheme + 2 H+ <=> Fe2+ + Sirohydrochlorin (R02864, EC 4.99.1.4). Catalysed by uroporphyrin-III C-methyltransferase / precorrin-2 dehydrogenase / sirohydrochlorin ferrochelatase: cobA.

Ubiquinone biosynthesis, prokaryotes, chorismate (+ polyprenyl-PP) => ubiquinol (module M00117, partly present)
1. Chorismate <=> 4-Hydroxybenzoate. Reaction R01302.
2. 4-Hydroxybenzoate + all-trans-Polyprenyl diphosphate => 4-Hydroxy-3-polyprenylbenzoate. all-trans-Polyprenyl diphosphate + 4-Hydroxybenzoate <=> 4-Hydroxy-3-polyprenylbenzoate + Diphosphate (R05000, EC 2.5.1.39). Catalysed by 4-hydroxybenzoate polyprenyltransferase: ubiA (HTY51_14830).
3. 4-Hydroxy-3-polyprenylbenzoate => 2-Polyprenylphenol. Reaction R04985.
4. 2-Polyprenylphenol => 2-Polyprenyl-6-hydroxyphenol. Reaction R08768.
5. 2-Polyprenyl-6-hydroxyphenol => 2-Polyprenyl-6-methoxyphenol. 2-Polyprenyl-6-hydroxyphenol + S-Adenosyl-L-methionine <=> 2-Polyprenyl-6-methoxyphenol + S-Adenosyl-L-homocysteine (R08769, EC 2.1.1.222). Catalysed by 2-polyprenyl-6-hydroxyphenyl methylase / 3-demethylubiquinone-9 3-methyltransferase: ubiG (HTY51_04780).
6. 2-Polyprenyl-6-methoxyphenol => 2-Methoxy-6-all-trans-polyprenyl-1,4-benzoquinol. Reaction R12658.
7. 2-Methoxy-6-all-trans-polyprenyl-1,4-benzoquinol => 5-Methoxy-2-methyl-3-(all-trans-polyprenyl)benzene-1,4-diol. S-Adenosyl-L-methionine + 2-Methoxy-6-all-trans-polyprenyl-1,4-benzoquinol <=> S-Adenosyl-L-homocysteine + 5-Methoxy-2-methyl-3-(all-trans-polyprenyl)benzene-1,4-diol (R09737, EC 2.1.1.201). Catalysed by demethylmenaquinone methyltransferase / 2-methoxy-6-polyprenyl-1,4-benzoquinol methylase: ubiE (HTY51_01780).
8. 5-Methoxy-2-methyl-3-(all-trans-polyprenyl)benzene-1,4-diol => 3-Demethylubiquinol. 5-Methoxy-2-methyl-3-(all-trans-polyprenyl)benzene-1,4-diol + Reduced acceptor + Oxygen <=> 3-Demethylubiquinol + Acceptor + H2O (R12067, EC 1.14.99.60). Catalysed by 3-demethoxyubiquinol 3-hydroxylase: coq7 (HTY51_13785).
9. 3-Demethylubiquinol => Ubiquinol. S-Adenosyl-L-methionine + 3-Demethylubiquinol <=> S-Adenosyl-L-homocysteine + Ubiquinol (R12657, EC 2.1.1.64). Catalysed by 2-polyprenyl-6-hydroxyphenyl methylase / 3-demethylubiquinone-9 3-methyltransferase: ubiG.

Thiamine biosynthesis, prokaryotes, AIR (+ DXP/glycine) => TMP/TPP (module M00895, partly present)
1. Sulfur-carrier protein => Adenylyl-[sulfur-carrier protein]. Reaction R07459.
2. Adenylyl-[sulfur-carrier protein] => Thiocarboxy-[sulfur-carrier protein]. Reaction R07461.
3. New starting compound: Glycine => Iminoglycine. Glycine + Oxygen <=> Iminoglycine + Hydrogen peroxide (R07463, EC 1.4.3.19). Catalysed by glycine oxidase: thiO (HTY51_08100).
4. 1-Deoxy-D-xylulose 5-phosphate + Iminoglycine + Thiocarboxy-[sulfur-carrier protein] => 2-[(2R,5Z)-2-Carboxy-4-methylthiazol-5(2H)-ylidene]ethyl phosphate. 1-Deoxy-D-xylulose 5-phosphate + Iminoglycine + Thiocarboxy-[sulfur-carrier protein] <=> 2-[(2R,5Z)-2-Carboxy-4-methylthiazol-5(2H)-ylidene]ethyl phosphate + Sulfur-carrier protein + 2 H2O (R10247, EC 2.8.1.10). Catalysed by thiazole synthase: HTY51_08110.
5. 2-[(2R,5Z)-2-Carboxy-4-methylthiazol-5(2H)-ylidene]ethyl phosphate => 2-(2-Carboxy-4-methylthiazol-5-yl)ethyl phosphate. Reaction R09977.
6. New starting compound: Aminoimidazole ribotide => 4-Amino-2-methyl-5-(phosphooxymethyl)pyrimidine. Aminoimidazole ribotide + S-Adenosyl-L-methionine <=> 4-Amino-2-methyl-5-(phosphooxymethyl)pyrimidine + 5'-Deoxyadenosine + L-Methionine + Formate + CO (R03472, EC 4.1.99.17). Catalysed by phosphomethylpyrimidine synthase: thiC (HTY51_00205).
7. 4-Amino-2-methyl-5-(phosphooxymethyl)pyrimidine => 4-Amino-5-hydroxymethyl-2-methylpyrimidine diphosphate. Reaction R04509.
8. 4-Amino-5-hydroxymethyl-2-methylpyrimidine diphosphate + 2-(2-Carboxy-4-methylthiazol-5-yl)ethyl phosphate => Thiamin monophosphate. 4-Amino-5-hydroxymethyl-2-methylpyrimidine diphosphate + 2-(2-Carboxy-4-methylthiazol-5-yl)ethyl phosphate <=> Thiamin monophosphate + Diphosphate + CO2 (R10712, EC 2.5.1.3). Catalysed by thiamine-phosphate pyrophosphorylase: thiE (HTY51_08115).
9. Thiamin monophosphate => Thiamin diphosphate. ATP + Thiamin monophosphate <=> ADP + Thiamin diphosphate (R00617, EC 2.7.4.16). Catalysed by thiamine-monophosphate kinase: thiL (HTY51_17910).

NAD biosynthesis, aspartate => quinolinate => NAD (module M00115, partly present)
1. L-Aspartate => Iminoaspartate. L-Aspartate + Oxygen <=> Iminoaspartate + Hydrogen peroxide (R00481, EC 1.4.3.16). Catalysed by L-aspartate oxidase: nadB (HTY51_12620).
2. Iminoaspartate => Quinolinate. Quinolinate + 2 H2O + Orthophosphate <=> Iminoaspartate + Glycerone phosphate (R04292, EC 2.5.1.72). Catalysed by quinolinate synthase: nadA (HTY51_01920).
3. Quinolinate => Nicotinate D-ribonucleotide. Nicotinate D-ribonucleotide + Diphosphate + CO2 <=> Quinolinate + 5-Phospho-alpha-D-ribose 1-diphosphate (R03348, EC 2.4.2.19). Catalysed by nicotinate-nucleotide pyrophosphorylase (carboxylating): nadC (HTY51_01915).
4. Nicotinate D-ribonucleotide => Deamino-NAD+. ATP + Nicotinate D-ribonucleotide <=> Diphosphate + Deamino-NAD+ (R03005, EC 2.7.7.18). Catalysed by nicotinate-nucleotide adenylyltransferase: nadD (HTY51_08375).
5. Deamino-NAD+ => NAD+. Reaction R00189 or R00257.

Molybdenum cofactor biosynthesis, GTP => molybdenum cofactor (module M00880, partly present)
1. GTP => (8S)-3',8-Cyclo-7,8-dihydroguanosine 5'-triphosphate. GTP + S-Adenosyl-L-methionine + Reduced acceptor <=> (8S)-3',8-Cyclo-7,8-dihydroguanosine 5'-triphosphate + 5'-Deoxyadenosine + L-Methionine + Acceptor (R09394, EC 4.1.99.22). Catalysed by GTP 3',8-cyclase: moaA (HTY51_06135).
2. (8S)-3',8-Cyclo-7,8-dihydroguanosine 5'-triphosphate => Precursor Z. (8S)-3',8-Cyclo-7,8-dihydroguanosine 5'-triphosphate + H2O <=> Precursor Z + Diphosphate (R11372, EC 4.6.1.17). Catalysed by cyclic pyranopterin monophosphate synthase: moaC (HTY51_17015).
3. Precursor Z => Molybdopterin. Precursor Z + 2 Thiocarboxy-[sulfur-carrier protein] <=> Molybdopterin + 2 Sulfur-carrier protein (R09395, EC 2.8.1.12). Catalysed by molybdopterin synthase catalytic subunit: moaE (HTY51_09045).
4. Molybdopterin => Adenylated molybdopterin. ATP + Molybdopterin <=> Diphosphate + Adenylated molybdopterin (R09726, EC 2.7.7.75). Catalysed by molybdopterin adenylyltransferase: mog (HTY51_10950).
5. Adenylated molybdopterin => Molybdoenzyme molybdenum cofactor. Reaction R09735.

Further reactions
Cobyrinate => Cob(II)yrinate a,c diamide. Cobyrinate + 2 L-Glutamine + 2 ATP + 2 H2O <=> Cob(II)yrinate a,c diamide + 2 L-Glutamate + 2 ADP + 2 Orthophosphate (R05815, EC 6.3.5.11). Catalysed by cobyrinic acid a,c-diamide synthase: HTY51_04560.
Hydrogenobyrinate => Hydrogenobyrinate a,c diamide. Hydrogenobyrinate + 2 L-Glutamine + 2 ATP + 2 H2O <=> Hydrogenobyrinate a,c diamide + 2 Orthophosphate + 2 L-Glutamate + 2 ADP (R05224, EC 6.3.5.9). Catalysed by cobyrinic acid a,c-diamide synthase: HTY51_04560.
Demethylmenaquinol => Menaquinol. Demethylmenaquinol + S-Adenosyl-L-methionine <=> Menaquinol + S-Adenosyl-L-homocysteine (R09736, EC 2.1.1.163). Catalysed by demethylmenaquinone methyltransferase / 2-methoxy-6-polyprenyl-1,4-benzoquinol methylase: ubiE.
Cob(II)yrinate a,c diamide => Adenosyl cobyrinate a,c diamide. 2 ATP + 2 Cob(II)yrinate a,c diamide + [Reduced NADPH---hemoprotein reductase] <=> 2 Triphosphate + 2 Adenosyl cobyrinate a,c diamide + [Oxidized NADPH---hemoprotein reductase] (R12184, EC 2.5.1.17). Catalysed by cob(I)alamin adenosyltransferase: cobO (HTY51_07090).
L-Formylkynurenine => L-Kynurenine. L-Formylkynurenine + H2O <=> Formate + L-Kynurenine (R01959, EC 3.5.1.9). Catalysed by arylformamidase: HTY51_03980.
7,8-Dihydroneopterin => 6-(Hydroxymethyl)-7,8-dihydropterin. 7,8-Dihydroneopterin <=> Glycolaldehyde + 6-(Hydroxymethyl)-7,8-dihydropterin (R03504, EC 4.1.2.25). Catalysed by 7,8-dihydroneopterin aldolase/epimerase/oxygenase: HTY51_00730.
6-(Hydroxymethyl)-7,8-dihydropterin => Dihydropteroate. 6-(Hydroxymethyl)-7,8-dihydropterin + 4-Aminobenzoate <=> Dihydropteroate + H2O (R03066, EC 2.5.1.15). Catalysed by dihydropteroate synthase: folP (HTY51_05820).
6-Hydroxymethyl-7,8-dihydropterin diphosphate => Dihydropteroate. 6-Hydroxymethyl-7,8-dihydropterin diphosphate + 4-Aminobenzoate <=> Diphosphate + Dihydropteroate (R03067, EC 2.5.1.15). Catalysed by dihydropteroate synthase: folP.
Dihydropteroate => Dihydrofolate. ATP + Dihydropteroate + L-Glutamate <=> ADP + Orthophosphate + Dihydrofolate (R02237, EC 6.3.2.12, 6.3.2.17). Catalysed by dihydrofolate synthase / folylpolyglutamate synthase: folC (HTY51_12045).
D-Glucose 1-phosphate => UDP-glucose. UTP + D-Glucose 1-phosphate <=> Diphosphate + UDP-glucose (R00289, EC 2.7.7.9). Catalysed by UTP--glucose-1-phosphate uridylyltransferase: galU (HTY51_11495).
UDP-glucose => UDP-glucuronate. UDP-glucose + H2O + 2 NAD+ <=> UDP-glucuronate + 2 NADH + 2 H+ (R00286, EC 1.1.1.22). Catalysed by UDPglucose 6-dehydrogenase: HTY51_05895.
2-Oxo-3-hydroxy-4-phosphobutanoate <=> O-Phospho-4-hydroxy-L-threonine. O-Phospho-4-hydroxy-L-threonine + 2-Oxoglutarate <=> 2-Oxo-3-hydroxy-4-phosphobutanoate + L-Glutamate (R05085, EC 2.6.1.52). Catalysed by phosphoserine aminotransferase: serC (HTY51_04765).
Pyridoxine phosphate => Pyridoxal phosphate. Pyridoxine phosphate + Oxygen <=> Hydrogen peroxide + Pyridoxal phosphate (R00278, EC 1.4.3.5). Catalysed by pyridoxamine 5'-phosphate oxidase: pdxH (HTY51_02490).
3-Methyl-2-oxobutanoic acid => 2-Dehydropantoate. 5,10-Methylenetetrahydrofolate + 3-Methyl-2-oxobutanoic acid + H2O <=> Tetrahydrofolate + 2-Dehydropantoate (R01226, EC 2.1.2.11). Catalysed by 3-methyl-2-oxobutanoate hydroxymethyltransferase: panB (HTY51_12635).
L-Glutamine => Carbamoyl phosphate. 2 ATP + L-Glutamine + HCO3- + H2O <=> 2 ADP + Orthophosphate + L-Glutamate + Carbamoyl phosphate (R00575, EC 6.3.5.5). Catalysed by carbamoyl-phosphate synthase large subunit: carB (HTY51_05790); carbamoyl-phosphate synthase small subunit: carA (HTY51_05785).
N-Carbamoyl-L-aspartate => (S)-Dihydroorotate. (S)-Dihydroorotate + H2O <=> N-Carbamoyl-L-aspartate (R01993, EC 3.5.2.3). Catalysed by dihydroorotase: pyrC (HTY51_14205).
Orotate + 5-Phospho-alpha-D-ribose 1-diphosphate => Orotidine 5'-phosphate. Orotidine 5'-phosphate + Diphosphate <=> Orotate + 5-Phospho-alpha-D-ribose 1-diphosphate (R01870, EC 2.4.2.10). Catalysed by orotate phosphoribosyltransferase: pyrE (HTY51_15795).
Orotidine 5'-phosphate => UMP. Orotidine 5'-phosphate <=> UMP + CO2 (R00965, EC 4.1.1.23). Catalysed by orotidine-5'-phosphate decarboxylase: pyrF (HTY51_17275).
L-Aspartate => beta-Alanine. L-Aspartate <=> beta-Alanine + CO2 (R00489, EC 4.1.1.11). Catalysed by aspartate 1-decarboxylase: HTY51_12625.
8-Amino-7-(carboxyamino)nonanoate => Dethiobiotin. 8-Amino-7-(carboxyamino)nonanoate + ATP <=> Dethiobiotin + ADP + Orthophosphate (R12934, EC 6.3.3.3). Catalysed by dethiobiotin synthetase: bioD.
UDP <=> UTP. ATP + UDP <=> ADP + UTP (R00156, EC 2.7.4.6). Catalysed by nucleoside-diphosphate kinase: ndk.
CTP <=> CDP. ATP + CDP <=> ADP + CTP (R00570, EC 2.7.4.6). Catalysed by nucleoside-diphosphate kinase: ndk.
5,10-Methylenetetrahydrofolate <=> 5,10-Methenyltetrahydrofolate. 5,10-Methylenetetrahydrofolate + NADP+ <=> 5,10-Methenyltetrahydrofolate + NADPH (R01220, EC 1.5.1.5). Catalysed by methylenetetrahydrofolate dehydrogenase (NADP+) / methenyltetrahydrofolate cyclohydrolase: folD (HTY51_06755).
5,10-Methenyltetrahydrofolate <=> 10-Formyltetrahydrofolate. 5,10-Methenyltetrahydrofolate + H2O <=> 10-Formyltetrahydrofolate + H+ (R01655, EC 3.5.4.9). Catalysed by methylenetetrahydrofolate dehydrogenase (NADP+) / methenyltetrahydrofolate cyclohydrolase: folD.
7,8-Dihydroneopterin 3'-triphosphate => Dihydroneopterin phosphate. 7,8-Dihydroneopterin 3'-triphosphate + H2O <=> Dihydroneopterin phosphate + Diphosphate (R04638, EC 3.6.1.67). Catalysed by dihydroneopterin triphosphate diphosphatase: nudB (HTY51_01820).
4-Methyl-5-(2-phosphooxyethyl)thiazole + 4-Amino-5-hydroxymethyl-2-methylpyrimidine diphosphate => Thiamin monophosphate. 4-Amino-5-hydroxymethyl-2-methylpyrimidine diphosphate + 4-Methyl-5-(2-phosphooxyethyl)thiazole <=> Diphosphate + Thiamin monophosphate (R03223, EC 2.5.1.3). Catalysed by thiamine-phosphate pyrophosphorylase: thiE.
Tetrahydrofolate <=> THF-L-glutamate. ATP + Tetrahydrofolate + L-Glutamate <=> ADP + Orthophosphate + THF-L-glutamate (R00942, EC 6.3.2.17). Catalysed by dihydrofolate synthase / folylpolyglutamate synthase: folC.
Enzyme N6-(dihydrolipoyl)lysine <=> Enzyme N6-(lipoyl)lysine. Enzyme N6-(dihydrolipoyl)lysine + NAD+ <=> Enzyme N6-(lipoyl)lysine + NADH + H+ (R07618, EC 1.8.1.4). Catalysed by dihydrolipoyl dehydrogenase: lpdA (HTY51_06780), lpdA (HTY51_08695).
Cob(I)alamin => Cobamide coenzyme. ATP + Cob(I)alamin <=> Triphosphate + Cobamide coenzyme (R01492, EC 2.5.1.17). Catalysed by cob(I)alamin adenosyltransferase: cobO.
THF-polyglutamate <=> THF-polyglutamate. ATP + THF-polyglutamate(n) + L-Glutamate <=> ADP + Orthophosphate + THF-polyglutamate(n+1) (R04241, EC 6.3.2.17). Catalysed by dihydrofolate synthase / folylpolyglutamate synthase: folC.

Other genes on the map
folK (HTY51_10225): 2-amino-4-hydroxy-6-hydroxymethyldihydropteridine diphosphokinase [K00950; EC 2.7.6.3]

Modules complete in this genome
Riboflavin biosynthesis, plants and bacteria, GTP => riboflavin/FMN/FAD (M00125)
Adenine ribonucleotide biosynthesis, IMP => ADP,ATP (M00049)
Glutathione biosynthesis, glutamate => glutathione (M00118)
Pantothenate biosynthesis, valine/L-aspartate => pantothenate (M00119)
Coenzyme A biosynthesis, pantothenate => CoA (M00120)
Heme biosynthesis, plants and bacteria, glutamate => heme (M00121)
Biotin biosynthesis, pimeloyl-ACP/CoA => biotin (M00123)
Lipoic acid biosynthesis, plants and bacteria, octanoyl-ACP => dihydrolipoyl-E2/H (M00881)
